Transport, Outer Membrane in Escherichia coli str. K-12 substr. MG1655
Subsystem of iDJ1518 (MetaSys-LISBP/ethanolamine_metabolism), a genome-scale metabolic model of Escherichia coli str. K-12 substr. MG1655. It holds 57 reactions and 27 genes.
The model file names no subsystems; reactions are grouped by the subsystem or pathway that their identifiers have in BiGG, VMH, KEGG or MetaCyc, so a group may be only a fragment of its pathway.

1. 1,4-alpha-D-glucan transport via diffusion (extracellular to periplasm) irreversible, EC 2.4.1.161
   1,4-alpha-D-glucan [extracellular space] → 1,4-alpha-D-glucan [periplasm]
   Genes: lamB

2. 2-Deoxy-D-glucose transport via diffusion (extracellular)
   2 Deoxy D glucose [extracellular space] ⇌ 2 Deoxy D glucose [periplasm]
   Genes: ompN or phoE or ompC or ompF

3. P-aminobenzoyl glutamate transport via diffusion (extracellular to periplasm)
   4-aminobenzoyl-glutamate [extracellular space] ⇌ 4-aminobenzoyl-glutamate [periplasm]
   Genes: phoE or ompN or ompC or ompF

4. N-acetylneuraminate transport via diffusion (extracellular to periplasm)
   N-Acetylneuraminate [extracellular space] ⇌ N-Acetylneuraminate [periplasm]
   Genes: nanC or ompF or ompC

5. Adenosine transport via diffusion (extracellular to periplasm)
   Adenosine [extracellular space] ⇌ Adenosine [periplasm]
   Genes: tsx

6. Adenosylcobalimin transport via ton system (extermal)
   Adenosylcobalamin [extracellular space] + H+ [periplasm] → Adenosylcobalamin [periplasm] + H+ [cytosol]
   Genes: tonB and exbD and exbB and btuB

7. Ai2 transport, outer membrane
   (2R,4S)-2-methyl-2,3,3,4-tetrahydroxytetrahydrofuran [extracellular space] ⇌ (2R,4S)-2-methyl-2,3,3,4-tetrahydroxytetrahydrofuran [periplasm]
   Genes: ompC or ompF or phoE or ompN

8. Aerobactin secretion (to extracellular)
   Aerobactin minus Fe3 [periplasm] + H+ [periplasm] → Aerobactin minus Fe3 [extracellular space] + H+ [cytosol]

9. Aerobactin transport via ton system (extracellular)
   Aerobactin [extracellular space] + H+ [periplasm] → Aerobactin [periplasm] + H+ [cytosol]

10. Cobinamide transport via ton system (extermal)
   Cobinamide [extracellular space] + H+ [periplasm] → Cobinamide [periplasm] + H+ [cytosol]
   Genes: tonB and exbD and exbB and btuB

11. Cob(1)alamin transport via ton system (extermal)
   Cob(I)alamin [extracellular space] + H+ [periplasm] → Cob(I)alamin [periplasm] + H+ [cytosol]
   Genes: tonB and exbD and exbB and btuB

12. Methane Transport(extracellular via diffusion)
   Methane [extracellular space] ⇌ Methane [periplasm]

13. Chloramphenicol transport via TolC system
   Chloramphenicol [periplasm] + H+ [periplasm] → Chloramphenicol [extracellular space] + H+ [cytosol]
   Genes: (acrA and tolC and acrD) or (acrA and tolC and acrB)

14. Coprogen transport via ton system (extracellular)
   Coprogen [extracellular space] + H+ [periplasm] → Coprogen [periplasm] + H+ [cytosol]
   Genes: fhuE and tonB and exbD and exbB

15. Cesium transport via diffusion
   Cesium ion [extracellular space] ⇌ Cesium ion [periplasm]
   Genes: ompF or ompC or phoE or ompN

16. Copper transport out via proton antiport
   Cu+ [cytosol] + H+ [extracellular space] → Cu+ [extracellular space] + H+ [cytosol]
   Genes: cusC and cusB and cusF and cusA

17. Deoxyadenosine transport via diffusion (extracellular to periplasm)
   Deoxyadenosine [extracellular space] ⇌ Deoxyadenosine [periplasm]
   Genes: tsx

18. Deoxycytidine transport via diffusion (extracellular to periplasm)
   Deoxycytidine [extracellular space] ⇌ Deoxycytidine [periplasm]
   Genes: tsx

19. Fatty acid (dodecanoate) transport via facilitated irreversible diffusion (extracellular to periplasm)
   Dodecanoate (n-C12:0) [extracellular space] → Dodecanoate (n-C12:0) [periplasm]
   Genes: fadL

20. 2,3-dihydroxypropane 1-sulfonate transport via diffusion
   2,3-Dihydroxypropane-1-sulfonate [extracellular space] ⇌ 2,3-Dihydroxypropane-1-sulfonate [periplasm]
   Genes: ompL

21. Doxorubicin transport via TolC system
   Doxorubicin [periplasm] + H+ [periplasm] → Doxorubicin [extracellular space] + H+ [cytosol]
   Genes: (acrA and tolC and acrB) or (acrA and tolC and acrD)

22. Deoxyuridine transport via diffusion (extracellular to periplasm)
   Deoxyuridine [extracellular space] ⇌ Deoxyuridine [periplasm]
   Genes: tsx

23. FAD transport, outer membrane
   FAD [periplasm] ⇌ FAD [extracellular space]
   Genes: phoE or ompC or ompN or ompF

24. Ferric-dicitrate transport via ton system (extracellular)
   Fe(III)dicitrate [extracellular space] + H+ [periplasm] → Fe(III)dicitrate [periplasm] + H+ [cytosol]
   Genes: tonB and exbD and exbB and fecA

25. Ferric 2,3-dihydroxybenzoylserine transport via ton system (extracellular)
   Ferric 2,3-dihydroxybenzoylserine [extracellular space] + H+ [periplasm] → Ferric 2,3-dihydroxybenzoylserine [periplasm] + H+ [cytosol]
   Genes: (tonB and exbD and exbB and fiu) or (tonB and exbD and exbB and cirA)

26. Fe(III)hydroxamine transport via ton system (extracellular)
   Fe(III)hydroxamate [extracellular space] + H+ [periplasm] → Fe(III)hydroxamate [periplasm] + H+ [cytosol]
   Genes: tonB and exbD and exbB and fhuA

27. Ferrichrome transport via ton system (extracellular)
   Ferrichrome [extracellular space] + H+ [periplasm] → Ferrichrome [periplasm] + H+ [cytosol]
   Genes: tonB and exbD and exbB and fhuA

28. Fe-enterobactin transport via ton system (extracellular)
   Fe-enterobactin [extracellular space] + H+ [periplasm] → Fe-enterobactin [periplasm] + H+ [cytosol]
   Genes: fepA and tonB and exbD and exbB

29. Ferroxamine transport via ton system (extracellular)
   Generic ferrioxamine-Fe-III [extracellular space] + H+ [periplasm] → Generic ferrioxamine-Fe-III [periplasm] + H+ [cytosol]
   Genes: fhuA and tonB and exbD and exbB

30. FMN transport, outer membrane
   FMN [periplasm] ⇌ FMN [extracellular space]
   Genes: ompF or phoE or ompC or ompN

31. Fusidic acid transport via TolC system
   Fusidic acid [periplasm] + H+ [periplasm] → Fusidic acid [extracellular space] + H+ [cytosol]
   Genes: (acrA and tolC and acrB) or (acrA and tolC and acrD)

32. Glucose transport via diffusion (extracellular to periplasm)
   D-Glucose [extracellular space] ⇌ D-Glucose [periplasm]
   Genes: phoE or ompF or ompN or ompC

33. Guanine transport via diffusion (extracellular to periplasm)
   Guanine [extracellular space] ⇌ Guanine [periplasm]
   Genes: tsx

34. Hexadecanoate transport via facilitated irreversible diffusion (extracellular to periplasm)
   Hexadecanoate (n-C16:0) [extracellular space] → Hexadecanoate (n-C16:0) [periplasm]
   Genes: fadL

35. Hexadecenoate transport via facilitated irreversible diffusion (extracellular to periplasm)
   Hexadecenoate (n-C16:1) [extracellular space] → Hexadecenoate (n-C16:1) [periplasm]
   Genes: fadL

36. Inosine transport via diffusion (extracellular to periplasm)
   Inosine [extracellular space] ⇌ Inosine [periplasm]
   Genes: tsx

37. Maltohexaose transport via diffusion (extracellular to periplasm) irreversible
   Maltohexaose [extracellular space] → Maltohexaose [periplasm]
   Genes: lamB

38. MaltopentaoseMaltotriose transport via diffusion (extracellular to periplasm) irreversible
   Maltopentaose [extracellular space] → Maltopentaose [periplasm]
   Genes: lamB

39. Maltotriose transport via diffusion (extracellular to periplasm) irreversible
   Maltotriose [extracellular space] → Maltotriose [periplasm]
   Genes: lamB

40. MaltotetraoseMaltotriose transport via diffusion (extracellular to periplasm) irreversible
   Maltotetraose [extracellular space] → Maltotetraose [periplasm]
   Genes: lamB

41. MaltoseMaltotriose transport via diffusion (extracellular to periplasm) irreversible
   Maltose [extracellular space] → Maltose [periplasm]
   Genes: lamB

42. Methylphosphonic acid transport via diffusion (extracellular to periplasm)
   Methylphosphonic acid [extracellular space] ⇌ Methylphosphonic acid [periplasm]
   Genes: ompF or phoE or ompC or ompN

43. 1-O-methyl-Beta-D-glucuronate via diffusion (extracellular)
   1-O-methyl-Beta-D-glucuronate [extracellular space] ⇌ 1-O-methyl-Beta-D-glucuronate [periplasm]
   Genes: ompN or phoE or ompC or ompF

44. Minocycline transport via TolC system
   H+ [periplasm] + Minocycline [periplasm] → H+ [cytosol] + Minocycline [extracellular space]
   Genes: (acrA and tolC and acrD) or (acrA and tolC and acrB)

45. Myo-inositol phosphate transport via diffusion (extracellular to periplasm)
   Myo-Inositol hexakisphosphate [extracellular space] → Myo-Inositol hexakisphosphate [periplasm]

46. Octadecanoate transport via facilitated irreversible diffusion (extracellular to periplasm)
   Octadecanoate (n-C18:0) [extracellular space] → Octadecanoate (n-C18:0) [periplasm]
   Genes: fadL

47. Octadecenoate (n-C18:1) transport via facilitated irreversible diffusion (extracellular to periplasm)
   Octadecenoate (n-C18:1) [extracellular space] → Octadecenoate (n-C18:1) [periplasm]
   Genes: fadL

48. Protoheme transport irreversible out via diffusion (periplasm to extracellular)
   Protoheme [periplasm] → Protoheme [extracellular space]

49. Sulphoquinovose transport via diffusion
   Sulphoquinovose [extracellular space] ⇌ Sulphoquinovose [periplasm]
   Genes: ompL

50. Tetradecanoate transport via facilitated irreversible diffusion (extracellular to periplasm)
   Tetradecanoate (n-C14:0) [extracellular space] → Tetradecanoate (n-C14:0) [periplasm]
   Genes: fadL

51. Tetradecenoate transport via facilitated irreversible diffusion (extracellular to periplasm)
   Tetradecenoate (n-C14:1) [extracellular space] → Tetradecenoate (n-C14:1) [periplasm]
   Genes: fadL

52. Tetracycline transport via TolC system
   H+ [periplasm] + Tetracycline [periplasm] → H+ [cytosol] + Tetracycline [extracellular space]
   Genes: (acrA and tolC and acrD) or (acrA and tolC and acrB)

53. Uridine transport via diffusion (extracellular to periplasm)
   Uridine [extracellular space] ⇌ Uridine [periplasm]
   Genes: tsx

54. Novobiocin transport via diffusion (extracellular to periplasm)
   Novobiocin [extracellular space] ⇌ Novobiocin [periplasm]
   Genes: none (spontaneous)

55. Novobiocin transport via TolC system
   H+ [periplasm] + Novobiocin [periplasm] → H+ [cytosol] + Novobiocin [extracellular space]
   Genes: (acrA and tolC and acrD) or (acrA and tolC and acrB)

56. Rifampin transport via diffusion (extracellular to periplasm)
   Rifampin [extracellular space] ⇌ Rifampin [periplasm]
   Genes: none (spontaneous)

57. Rifampin transport via TolC system
   H+ [periplasm] + Rifampin [periplasm] → H+ [cytosol] + Rifampin [extracellular space]
   Genes: (acrA and tolC and acrB) or (acrA and tolC and acrD)